AGORA2 Escherichia coli KTE99: Peptide metabolism
Organism: Escherichia coli KTE99
18 reactions and 10 genes.

1. Hydrolysis of L-alanyl-L-aspartate, EC 3.4.11.23
   L-alanyl-L-aspartate + H2O <-> L-alanine + L-aspartate  (cytosol)
   Genes: (WP_001018194.1 or WI3_RS21980) or WI3_RS01135 or WI3_RS11100 or WI3_RS18520 or WI3_RS21585 or WI3_RS19030 or (WI3_RS10510 or WP_000133524.1) or (WI3_RS23190 or WI3_RS19030)
   MetaNetX MNXR63966

2. Hydrolysis of L-alanyl-L-glutamine, EC 3.4.11.23
   L-alanyl-L-glutamine + H2O <-> L-alanine + L-glutamine  (cytosol)
   Genes: (WI3_RS21980 or WP_001018194.1) or WI3_RS01135 or WI3_RS11100 or WI3_RS18520 or WI3_RS21585 or WI3_RS19030 or (WI3_RS10510 or WP_000133524.1) or (WI3_RS19030 or WI3_RS23190)
   MetaNetX MNXR63967

3. Hydrolysis of L-alanyl-L-glutamate, EC 3.4.11.23
   L-alanyl-L-glutamate + H2O <-> L-alanine + L-glutamate  (cytosol)
   Genes: (WI3_RS21980 or WP_001018194.1) or WI3_RS01135 or WI3_RS11100 or WI3_RS18520 or WI3_RS21585 or WI3_RS19030 or (WP_000133524.1 or WI3_RS10510) or (WI3_RS19030 or WI3_RS23190)
   MetaNetX MNXR46338

4. Hydrolysis of L-alanylglycine, EC 3.4.11.23
   L-alanylglycine + H2O <-> L-alanine + Glycine  (cytosol)
   Genes: (WP_001018194.1 or WI3_RS21980) or WI3_RS01135 or WI3_RS11100 or WI3_RS18520 or WI3_RS21585 or WI3_RS19030 or (WP_000133524.1 or WI3_RS10510) or (WI3_RS23190 or WI3_RS19030)
   MetaNetX MNXR63968

5. Hydrolysis of L-alanyl-L-histidine, EC 3.4.11.23
   L-alanyl-L-histidine + H2O <-> L-alanine + L-histidine  (cytosol)
   Genes: (WP_001018194.1 or WI3_RS21980) or WI3_RS01135 or WI3_RS11100 or WI3_RS18520 or WI3_RS21585 or WI3_RS19030 or (WI3_RS10510 or WP_000133524.1) or (WI3_RS23190 or WI3_RS19030)
   MetaNetX MNXR63969

6. Hydrolysis of L-alanyl-L-leucine, EC 3.4.11.23
   L-alanyl-L-leucine + H2O <-> L-alanine + L-leucine  (cytosol)
   Genes: (WI3_RS21980 or WP_001018194.1) or WI3_RS01135 or WI3_RS11100 or WI3_RS18520 or WI3_RS21585 or WI3_RS19030 or (WP_000133524.1 or WI3_RS10510) or (WI3_RS23190 or WI3_RS19030)
   MetaNetX MNXR14387

7. Hydrolysis of L-alanyl-L-threonine, EC 3.4.11.23
   L-alanyl-L-threonine + H2O <-> L-alanine + L-threonine  (cytosol)
   Genes: (WI3_RS21980 or WP_001018194.1) or WI3_RS01135 or WI3_RS11100 or WI3_RS18520 or WI3_RS21585 or WI3_RS19030 or (WP_000133524.1 or WI3_RS10510) or (WI3_RS19030 or WI3_RS23190)
   MetaNetX MNXR80879

8. Hydrolysis of L-methionyl-L-alanine, EC 3.4.11.23
   H2O + L-methionyl-L-alanine <-> L-alanine + L-methionine  (cytosol)
   Genes: (WI3_RS21980 or WP_001018194.1) or WI3_RS01135 or WI3_RS11100 or WI3_RS18520 or WI3_RS21585 or WI3_RS19030 or (WP_000133524.1 or WI3_RS10510) or (WI3_RS23190 or WI3_RS19030)
   MetaNetX MNXR80876

9. Hydrolysis of Glycyl-L-methionine, EC 3.4.11.23
   Glycyl-L-methionine + H2O <-> Glycine + L-methionine  (cytosol)
   Genes: (WP_001018194.1 or WI3_RS21980) or WI3_RS01135 or WI3_RS11100 or WI3_RS18520 or WI3_RS21585 or WI3_RS19030 or (WI3_RS10510 or WP_000133524.1) or (WI3_RS19030 or WI3_RS23190)
   MetaNetX MNXR63965

10. Hydrolysis of Glycyl-L-asparagine, EC 3.4.11.23
   Glycyl-L-asparagine + H2O <-> L-asparagine + Glycine  (cytosol)
   Genes: (WP_001018194.1 or WI3_RS21980) or WI3_RS01135 or WI3_RS11100 or WI3_RS18520 or WI3_RS21585 or WI3_RS19030 or (WI3_RS10510 or WP_000133524.1) or (WI3_RS19030 or WI3_RS23190)
   MetaNetX MNXR63971

11. Hydrolysis of Glycyl-L-aspartate, EC 3.4.11.23
   Glycyl-L-aspartate + H2O <-> L-aspartate + Glycine  (cytosol)
   Genes: (WP_001018194.1 or WI3_RS21980) or WI3_RS01135 or WI3_RS11100 or WI3_RS18520 or WI3_RS21585 or WI3_RS19030 or (WI3_RS10510 or WP_000133524.1) or (WI3_RS23190 or WI3_RS19030)
   MetaNetX MNXR63975

12. Hydrolysis of Glycyl-L-glutamine, EC 3.4.11.23
   Glycyl-L-glutamine + H2O <-> L-glutamine + Glycine  (cytosol)
   Genes: (WP_001018194.1 or WI3_RS21980) or WI3_RS01135 or WI3_RS11100 or WI3_RS18520 or WI3_RS21585 or WI3_RS19030 or (WP_000133524.1 or WI3_RS10510) or (WI3_RS23190 or WI3_RS19030)
   MetaNetX MNXR63972

13. Hydrolysis of Glycyl-L-glutamate, EC 3.4.11.23
   Glycyl-L-glutamate + H2O <-> L-glutamate + Glycine  (cytosol)
   Genes: (WI3_RS21980 or WP_001018194.1) or WI3_RS01135 or WI3_RS11100 or WI3_RS18520 or WI3_RS21585 or WI3_RS19030 or (WI3_RS10510 or WP_000133524.1) or (WI3_RS19030 or WI3_RS23190)
   MetaNetX MNXR63973

14. Hydrolysis of Glycylleucine, EC 3.4.11.2
   Glycylleucine + H2O <-> Glycine + L-leucine  (cytosol)
   Genes: (WP_001018194.1 or WI3_RS21980) or WI3_RS01135 or WI3_RS11100 or WI3_RS18520 or WI3_RS21585 or WI3_RS19030 or (WP_000133524.1 or WI3_RS10510) or (WI3_RS19030 or WI3_RS23190)
   MetaNetX MNXR100349

15. Hydrolysis of Glycylphenylalanine, EC 3.4.11.2
   Glycylphenylalanine + H2O <-> Glycine + L-phenylalanine  (cytosol)
   Genes: (WI3_RS21980 or WP_001018194.1) or WI3_RS01135 or WI3_RS11100 or WI3_RS18520 or WI3_RS21585 or WI3_RS19030 or (WP_000133524.1 or WI3_RS10510) or (WI3_RS23190 or WI3_RS19030)
   MetaNetX MNXR100357

16. Hydrolysis of Prolylglycine, EC 3.4.13.18
   Glycylproline + H2O <-> Glycine + L-proline  (cytosol)
   Genes: (WP_001018194.1 or WI3_RS21980) or WI3_RS01135 or WI3_RS11100 or WI3_RS18520 or WI3_RS21585 or WI3_RS19030 or (WI3_RS10510 or WP_000133524.1) or (WI3_RS23190 or WI3_RS19030)
   MetaNetX MNXR100360

17. Hydrolysis of Glycyl-L-tyrosine, EC 3.4.11.23
   Glycyl-L-tyrosine + H2O <-> Glycine + L-tyrosine  (cytosol)
   Genes: (WP_001018194.1 or WI3_RS21980) or WI3_RS01135 or WI3_RS11100 or WI3_RS18520 or WI3_RS21585 or WI3_RS19030 or (WP_000133524.1 or WI3_RS10510) or (WI3_RS23190 or WI3_RS19030)
   MetaNetX MNXR29607

18. Gly-Cys aminopeptidase
   Gly-Cys + H2O -> L-cysteine + Glycine  (cytosol)
   Genes: (WI3_RS21980 or WP_001018194.1) or WI3_RS01135 or WI3_RS11100 or WI3_RS18520 or WI3_RS21585 or WI3_RS19030 or (WP_000133524.1 or WI3_RS10510) or (WI3_RS23190 or WI3_RS19030)
   MetaNetX MNXR29604